De Novo Triacylglycerol Biosynthesis TG(14:1(9Z)/20:4(8Z,11Z,14Z,17Z)/16:1(9Z)) (SMP0154361)

Organism: Bos taurus
Category: Metabolite Pathway / Metabolic
Propagated by homology from SMP0021101

Description
A triglyceride (TG, triacylglycerol, TAG, or triacylglyceride) is an ester derived from glycerol and three fatty acids. Triglycerides are the main constituents of body fat in humans and other animals, as well as vegetable fat. They are also present in the blood to enable the bidirectional transference of adipose fat and blood glucose from the liver, and are a major component of human skin oils. (Wikipedia) De novo biosynthesis of triglycerides is also known as the phosphatidic acid pathway, and it is mainly associated with the liver and adipose tissue. All membrane-localized enzymes are coloured dark green in the image. First, dihydroxyacetone phosphate (or glycerone phosphate) from glycolysis is used by the cytosolic enzyme glycerol-3-phosphate dehydrogenase [NAD(+)] to synthesize sn-glycerol 3-phosphate. Second, the mitochondrial outer membrane enzyme glycerol-3-phosphate acyltransferase esterifies an acyl-group to the sn-1 position of sn-glycerol 3-phosphate to form 1-acyl-sn-glycerol 3-phosphate (lysophosphatidic acid or LPA). The next three steps are localized to the endoplasmic reticulum membrane. The enzyme 1-acyl-sn-glycerol-3-phosphate acyltransferase converts LPA into phosphatidic acid (1,2-diacyl-sn-glycerol 3-phosphate) by esterifying an acyl-group to the sn-2 position of the glycerol backbone. Next, magnesium-dependent phosphatidate phosphatase catalyzes the conversion of phosphatidic acid into diacylglycerol. Last, the enzyme diacylglycerol O-acyltransferase synthesizes triacylglycerol from diacylglycerol and a fatty acyl-CoA.

Reactions among these elements
1. Dihydroxyacetone phosphate + NADH => Glycerol 3-phosphate + NAD; catalyst: Glycerol-3-phosphate dehydrogenase [NAD(+)], cytoplasmic (GPD1)
2. Myristoleoyl-CoA + Glycerol 3-phosphate => Coenzyme A + LysoPA(14:1(9Z)/0:0); catalyst: Glycerol-3-phosphate acyltransferase (GNPAT)
3. LysoPA(14:1(9Z)/0:0) + Eicosatetraenoyl-CoA => Coenzyme A + PA(14:1(9Z)/20:4(8Z,11Z,14Z,17Z)); catalyst: 1-Acyl-sn-glycerol-3-phosphate acyltransferase (AGPAT1)
4. PA(14:1(9Z)/20:4(8Z,11Z,14Z,17Z)) + Water => DG(14:1(9Z)/20:4(8Z,11Z,14Z,17Z)/0:0) + Phosphate; catalyst: Phosphatidate phosphatase
5. DG(14:1(9Z)/20:4(8Z,11Z,14Z,17Z)/0:0) + Palmitoleyl-CoA => TG(14:1(9Z)/20:4(8Z,11Z,14Z,17Z)/16:1(9Z)) + Coenzyme A; catalyst: Diacylglycerol O-acyltransferase

Proteins
Glycerol-3-phosphate dehydrogenase [NAD(+)], cytoplasmic (GPD1, Q5EA88)

Metabolites
Coenzyme A; DG(14:1(9Z)/20:4(8Z,11Z,14Z,17Z)/0:0); Dihydroxyacetone phosphate; Eicosatetraenoyl-CoA; Glycerol 3-phosphate; Hydrogen Ion; LysoPA(14:1(9Z)/0:0); Myristoleoyl-CoA; NAD; NADH; PA(14:1(9Z)/20:4(8Z,11Z,14Z,17Z)); Palmitoleyl-CoA; Phosphate; TG(14:1(9Z)/20:4(8Z,11Z,14Z,17Z)/16:1(9Z)); Water

References
PMID 16305752, PMID 16276094, PMID 11860120, PMID 19393038, PMID 11827942, PMID 12077321